R_intestinalis_L182 (cumbof/muODE): toxoflavin biosynthesis
Organism: an organism or community that the file does not name
5 reactions and 2 genes.

- 3 H2O + GTP => PPi + 3 H+ + Formate + 2,5-Diamino-6-(5'-phosphoribosylamino)-4-pyrimidineone in the cytosol. GTP 7,8-8,9-dihydrolase (diphosphate-forming) (EC 3.5.4.25), encoded by LR027880_1_368.
- H2O + H+ + 2,5-Diamino-6-(5'-phosphoribosylamino)-4-pyrimidineone => NH3 + 5-Amino-6--5-phosphoribosylaminouracil in the cytosol. 2,5-Diamino-6-hydroxy-4-(5-phosphoribosylamino)-pyrimidine 2-aminohydrolase (EC 3.5.4.26), encoded by LR027880_1_366.
- NADP + 5-Amino-6--5-phosphoribitylaminouracil <=> H+ + NADPH + 5-Amino-6--5-phosphoribosylaminouracil in the cytosol. 5-amino-6-(5-phosphoribitylamino)uracil:NADP+ 1'-oxidoreductase (EC 1.1.1.193), encoded by LR027880_1_366.
- H2O + H+ + 2,5-diamino-6-ribitylamino-4(3H)-pyrimidinone 5'-phosphate => NH3 + 5-Amino-6--5-phosphoribitylaminouracil in the cytosol. 2,5-diamino-6-ribitylamino-4(3H)-pyrimidinone 5'-phosphate deaminase (EC 3.5.4.26), encoded by LR027880_1_366.
- H2O + 5-Amino-6--5-phosphoribitylaminouracil => Phosphate + 4--1-D-Ribitylamino-5-aminouracil in the cytosol. pyrimidine phosphatase (EC 3.1.3.104), no gene assigned.

Genes: LR027880_1_368, LR027880_1_366